One subsystem of Gut microbiome atlas model msp_0195, a genome-scale metabolic model of Desulfovibrio piger (metagenomic species pangenome msp_0195): 18 reactions.
The model file names no subsystems; reactions are grouped by the subsystem or pathway that their identifiers have in BiGG, VMH, KEGG or MetaCyc, so a group may be only a fragment of its pathway.

1. L-Tyrosine:tRNA(Tyr) ligase (AMP-forming), EC 6.1.1.1
   ATP + H+ + L-Tyrosine + tRNA(Tyr) → PPi + AMP + L-Tyrosyl-tRNA(Tyr)  (cytosol)

2. L-Alanine:tRNA(Ala) ligase (AMP-forming), EC 6.1.1.7
   ATP + L-Alanine + H+ + tRNA(Ala) → PPi + AMP + L-Alanyl-tRNA  (cytosol)

3. L-Arginine:tRNA(Arg) ligase (AMP-forming), EC 6.1.1.19
   ATP + L-Arginine + H+ + tRNA(Arg) → PPi + AMP + L-Arginyl-tRNA  (cytosol)

4. L-Asparagine:tRNA(Asn) ligase (AMP-forming), EC 6.1.1.22
   ATP + H+ + L-Asparagine + tRNA(Asn) → PPi + AMP + Asn-tRNA(Asn)  (cytosol)

5. L-Cysteine:tRNA(Cys) ligase (AMP-forming), EC 6.1.1.16
   ATP + H+ + L-Cysteine + tRNA(Cys) → PPi + AMP + L-Cysteinyl-tRNA(Cys)  (cytosol)

6. L-Glutamine:tRNA(Gln) ligase (AMP-forming), EC 6.1.1.18
   ATP + L-Glutamine + H+ + tRNA(Gln) → PPi + AMP + Gln-tRNA(Gln)  (cytosol)

7. Glycine:tRNA(Gly) ligase (AMP-forming), EC 6.1.1.14
   ATP + Glycine + H+ + tRNA(Gly) → PPi + AMP + Glycyl-tRNA(Gly)  (cytosol)

8. L-Histidine:tRNA(His) ligase (AMP-forming), EC 6.1.1.21
   ATP + H+ + L-Histidine + tRNA(His) → PPi + AMP + L-Histidyl-tRNA(His)  (cytosol)

9. L-Isoleucine:tRNA(Ile) ligase (AMP-forming), EC 6.1.1.5
   ATP + H+ + L-Isoleucine + tRNA(Ile) → PPi + AMP + L-Isoleucyl-tRNA(Ile)  (cytosol)

10. L-Leucine:tRNA(Leu) ligase (AMP-forming), EC 6.1.1.4
   ATP + H+ + L-Leucine + tRNA(Leu) → PPi + AMP + L-Leucyl-tRNA  (cytosol)

11. L-Methionine:tRNAMet ligase (AMP-forming), EC 6.1.1.10
   ATP + L-Methionine + H+ + tRNA(Met) → PPi + AMP + L-Methionyl-tRNA  (cytosol)

12. L-Phenylalanine:tRNA(Ala) ligase (AMP-forming), EC 6.1.1.20
   ATP + L-Phenylalanine + H+ + tRNA(Phe) → PPi + AMP + L-Phenylalanyl-tRNA(Phe)  (cytosol)

13. L-Proline:tRNA(Pro) ligase (AMP-forming), EC 6.1.1.15
   ATP + H+ + L-Proline + tRNA(Pro) → PPi + AMP + L-Prolyl-tRNA(Pro)  (cytosol)

14. L-Serine:tRNA(Ser) ligase (AMP-forming), EC 6.1.1.11
   ATP + L-Serine + tRNA(Ser) → PPi + AMP + L-Seryl-tRNA(Ser)  (cytosol)

15. L-Threonine:tRNA(Thr) ligase (AMP-forming), EC 6.1.1.3
   ATP + L-Threonine + tRNA(Thr) → PPi + AMP + L-Threonyl-tRNA(Thr)  (cytosol)

16. L-Tryptophan -tRNA(Trp) ligase (AMP-forming), EC 6.1.1.2
   ATP + L-Tryptophan + H+ + tRNA(Trp) → PPi + AMP + L-Tryptophanyl-tRNA(Trp)  (cytosol)

17. L-Valine:tRNAVal ligase (AMP-forming), EC 6.1.1.9
   ATP + H+ + L-Valine + tRNA(Val) → PPi + AMP + L-Valyl-tRNA(Val)  (cytosol)

18. L-Aspartate:tRNA(Asp) ligase (AMP-forming), EC 6.1.1.12, 6.1.1.23
   ATP + L-Aspartate + H+ + tRNA(Asp) → PPi + AMP + L-Aspartyl-tRNA(Asp)  (cytosol)

Subsystem: Aminoacyl-tRNA biosynthesis